Generated by homology with MetaCyc database (JunGeng/Microbiota-D3): N10-formyl-tetrahydrofolate biosynthesis
Organism: Streptococcus parasanguinis ATCC 15912
4 reactions and 4 genes.

1. serine hydroxymethyltransferase;5,10-methylenetetrahydrofolate:glycine hydroxymethyltransferase (GLYOHMETRANS-RXN), EC 2.1.2.1
   L-serine + H4PteGlun ⇌ glycine + (-)CH2H4folate + H2O  (system)
   Genes: glyA

2. 5,10-methylenetetrahydrofolate reductase;methylene tetrahydrofolate reductase (1.5.1.20-RXN), EC 1.5.1.20
   (-)CH2H4folate + NADH + H+ → 5-METHYL-THF-GLU-N + NAD+  (system)
   Genes: metF

3. NADP-dependent methylene tetrahydrofolate dehydrogenase;NADP+-dependent methylenetetrahydrofolate dehydrogenase;NADP-dependent methylenetetrahydrofolate dehydrogenase;5,10-methylenetetrahydrofolate:NADP+ oxidoreductase (METHYLENETHFDEHYDROG-NADP-RXN), EC 1.5.1.5
   (-)CH2H4folate + NADP+ ⇌ 5-10-METHENYL-THF-GLU-N + NADPH  (system)
   Genes: WP_115276788.1

4. methenyl tetrahydrofolate cyclohydrolase;methenyltetrahydrofolate cyclohydrolase;5,10-methenyltetrahydrofolate 5-hydrolase (decyclizing);5,10-methenyl-tetrahydropteroyl-[gamma-Glu] 5-hydrolase (decyclizing) (METHENYLTHFCYCLOHYDRO-RXN), EC 3.5.4.9
   5-10-METHENYL-THF-GLU-N + H2O ⇌ FORMYL-THF-GLU-N + H+  (system)
   Genes: HMPREF0833_RS05650 or WP_115276788.1